Apolipoprotein A-IV precursor (gene APOA4, UniProt P06727, HMDBP02093, locus 11q23); also called Apo-AIV, ApoA-IV (part 24 of 36)

Organism: Homo sapiens

Associated metabolites:
TG(22:1(13Z)/18:2(9Z,12Z)/20:2n6) (PMID 22207575); TG(22:1(13Z)/18:2(9Z,12Z)/20:3n6) (PMID 22207575); TG(22:1(13Z)/18:2(9Z,12Z)/20:4(5Z,8Z,11Z,14Z)) (PMID 22207575); TG(22:1(13Z)/18:2(9Z,12Z)/22:2(13Z,16Z)) (PMID 22207575); TG(22:1(13Z)/18:2(9Z,12Z)/22:4(7Z,10Z,13Z,16Z)) (PMID 22207575); TG(22:1(13Z)/18:2(9Z,12Z)/22:5(4Z,7Z,10Z,13Z,16Z)) (PMID 22207575); TG(22:1(13Z)/18:2(9Z,12Z)/18:3(9Z,12Z,15Z)) (PMID 22207575); TG(22:1(13Z)/18:2(9Z,12Z)/18:4(6Z,9Z,12Z,15Z)) (PMID 22207575); TG(22:1(13Z)/18:2(9Z,12Z)/20:4(8Z,11Z,14Z,17Z)) (PMID 22207575); TG(22:1(13Z)/18:2(9Z,12Z)/20:5(5Z,8Z,11Z,14Z,17Z)) (PMID 22207575); TG(22:1(13Z)/18:2(9Z,12Z)/22:5(7Z,10Z,13Z,16Z,19Z)) (PMID 22207575); TG(22:1(13Z)/18:2(9Z,12Z)/22:6(4Z,7Z,10Z,13Z,16Z,19Z)) (PMID 22207575); TG(22:1(13Z)/18:2(9Z,12Z)/O-18:0) (PMID 22207575); TG(22:1(13Z)/18:3(6Z,9Z,12Z)/22:1(13Z)) (PMID 22207575); TG(22:1(13Z)/18:3(6Z,9Z,12Z)/24:1(15Z)) (PMID 22207575); TG(22:1(13Z)/18:3(6Z,9Z,12Z)/18:2(9Z,12Z)) (PMID 22207575); TG(22:1(13Z)/18:3(6Z,9Z,12Z)/18:3(6Z,9Z,12Z)) (PMID 22207575); TG(22:1(13Z)/18:3(6Z,9Z,12Z)/20:2n6) (PMID 22207575); TG(22:1(13Z)/18:3(6Z,9Z,12Z)/20:3n6) (PMID 22207575); TG(22:1(13Z)/18:3(6Z,9Z,12Z)/20:4(5Z,8Z,11Z,14Z)) (PMID 22207575); TG(22:1(13Z)/18:3(6Z,9Z,12Z)/22:2(13Z,16Z)) (PMID 22207575); TG(22:1(13Z)/18:3(6Z,9Z,12Z)/22:4(7Z,10Z,13Z,16Z)) (PMID 22207575); TG(22:1(13Z)/18:3(6Z,9Z,12Z)/22:5(4Z,7Z,10Z,13Z,16Z)) (PMID 22207575); TG(22:1(13Z)/18:3(6Z,9Z,12Z)/18:3(9Z,12Z,15Z)) (PMID 22207575); TG(22:1(13Z)/18:3(6Z,9Z,12Z)/18:4(6Z,9Z,12Z,15Z)) (PMID 22207575); TG(22:1(13Z)/18:3(6Z,9Z,12Z)/20:4(8Z,11Z,14Z,17Z)) (PMID 22207575); TG(22:1(13Z)/18:3(6Z,9Z,12Z)/20:5(5Z,8Z,11Z,14Z,17Z)) (PMID 22207575); TG(22:1(13Z)/18:3(6Z,9Z,12Z)/22:5(7Z,10Z,13Z,16Z,19Z)) (PMID 22207575); TG(22:1(13Z)/18:3(6Z,9Z,12Z)/22:6(4Z,7Z,10Z,13Z,16Z,19Z)) (PMID 22207575); TG(22:1(13Z)/18:3(6Z,9Z,12Z)/O-18:0) (PMID 22207575); TG(22:1(13Z)/20:2n6/22:1(13Z)) (PMID 22207575); TG(22:1(13Z)/20:2n6/24:1(15Z)) (PMID 22207575); TG(22:1(13Z)/20:2n6/18:2(9Z,12Z)) (PMID 22207575); TG(22:1(13Z)/20:2n6/18:3(6Z,9Z,12Z)) (PMID 22207575); TG(22:1(13Z)/20:2n6/20:2n6) (PMID 22207575); TG(22:1(13Z)/20:2n6/20:3n6) (PMID 22207575); TG(22:1(13Z)/20:2n6/20:4(5Z,8Z,11Z,14Z)) (PMID 22207575); TG(22:1(13Z)/20:2n6/22:2(13Z,16Z)) (PMID 22207575); TG(22:1(13Z)/20:2n6/22:4(7Z,10Z,13Z,16Z)) (PMID 22207575); TG(22:1(13Z)/20:2n6/22:5(4Z,7Z,10Z,13Z,16Z)) (PMID 22207575); TG(22:1(13Z)/20:2n6/18:3(9Z,12Z,15Z)) (PMID 22207575); TG(22:1(13Z)/20:2n6/18:4(6Z,9Z,12Z,15Z)) (PMID 22207575); TG(22:1(13Z)/20:2n6/20:4(8Z,11Z,14Z,17Z)) (PMID 22207575); TG(22:1(13Z)/20:2n6/20:5(5Z,8Z,11Z,14Z,17Z)) (PMID 22207575); TG(22:1(13Z)/20:2n6/22:5(7Z,10Z,13Z,16Z,19Z)) (PMID 22207575); TG(22:1(13Z)/19:2n6/22:6(4Z,7Z,10Z,13Z,16Z,19Z)) (PMID 22207575); TG(22:1(13Z)/20:2n6/O-18:0) (PMID 22207575); TG(22:1(13Z)/20:3n6/22:1(13Z)) (PMID 22207575); TG(22:1(13Z)/20:3n6/24:1(15Z)) (PMID 22207575); TG(22:1(13Z)/20:3n6/18:2(9Z,12Z)) (PMID 22207575); TG(22:1(13Z)/20:3n6/18:3(6Z,9Z,12Z)) (PMID 22207575); TG(22:1(13Z)/20:3n6/20:2n6) (PMID 22207575); TG(22:1(13Z)/20:3n6/20:3n6) (PMID 22207575); TG(22:1(13Z)/20:3n6/20:4(5Z,8Z,11Z,14Z)) (PMID 22207575); TG(22:1(13Z)/20:3n6/22:2(13Z,16Z)) (PMID 22207575); TG(22:1(13Z)/20:3n6/22:4(7Z,10Z,13Z,16Z)) (PMID 22207575); TG(22:1(13Z)/20:3n6/22:5(4Z,7Z,10Z,13Z,16Z)) (PMID 22207575); TG(22:1(13Z)/20:3n6/18:3(9Z,12Z,15Z)) (PMID 22207575); TG(22:1(13Z)/20:3n6/18:4(6Z,9Z,12Z,15Z)) (PMID 22207575); TG(22:1(13Z)/20:3n6/20:4(8Z,11Z,14Z,17Z)) (PMID 22207575); TG(22:1(13Z)/20:3n6/20:5(5Z,8Z,11Z,14Z,17Z)) (PMID 22207575); TG(22:1(13Z)/20:3n6/22:5(7Z,10Z,13Z,16Z,19Z)) (PMID 22207575); TG(22:1(13Z)/20:3n6/22:6(4Z,7Z,10Z,13Z,16Z,19Z)) (PMID 22207575); TG(22:1(13Z)/20:3n6/O-18:0) (PMID 22207575); TG(22:1(13Z)/20:4(5Z,8Z,11Z,14Z)/22:1(13Z)) (PMID 22207575); TG(22:1(13Z)/20:4(5Z,8Z,11Z,14Z)/24:1(15Z)) (PMID 22207575); TG(22:1(13Z)/20:4(5Z,8Z,11Z,14Z)/18:2(9Z,12Z)) (PMID 22207575); TG(22:1(13Z)/20:4(5Z,8Z,11Z,14Z)/18:3(6Z,9Z,12Z)) (PMID 22207575); TG(22:1(13Z)/20:4(5Z,8Z,11Z,14Z)/20:2n6) (PMID 22207575); TG(22:1(13Z)/20:4(5Z,8Z,11Z,14Z)/20:3n6) (PMID 22207575); TG(22:1(13Z)/20:4(5Z,8Z,11Z,14Z)/20:4(5Z,8Z,11Z,14Z)) (PMID 22207575); TG(22:1(13Z)/20:4(5Z,8Z,11Z,14Z)/22:2(13Z,16Z)) (PMID 22207575); TG(22:1(13Z)/20:4(5Z,8Z,11Z,14Z)/22:4(7Z,10Z,13Z,16Z)) (PMID 22207575); TG(22:1(13Z)/20:4(5Z,8Z,11Z,14Z)/22:5(4Z,7Z,10Z,13Z,16Z)) (PMID 22207575); TG(22:1(13Z)/20:4(5Z,8Z,11Z,14Z)/18:3(9Z,12Z,15Z)) (PMID 22207575); TG(22:1(13Z)/20:4(5Z,8Z,11Z,14Z)/18:4(6Z,9Z,12Z,15Z)) (PMID 22207575); TG(22:1(13Z)/20:4(5Z,8Z,11Z,14Z)/20:4(8Z,11Z,14Z,17Z)) (PMID 22207575); TG(22:1(13Z)/20:4(5Z,8Z,11Z,14Z)/20:5(5Z,8Z,11Z,14Z,17Z)) (PMID 22207575); TG(22:1(13Z)/20:4(5Z,8Z,11Z,14Z)/22:5(7Z,10Z,13Z,16Z,19Z)) (PMID 22207575); TG(22:1(13Z)/20:4(5Z,8Z,11Z,14Z)/22:6(4Z,7Z,10Z,13Z,16Z,19Z)) (PMID 22207575); TG(22:1(13Z)/20:4(5Z,8Z,11Z,14Z)/O-18:0) (PMID 22207575); TG(22:1(13Z)/22:2(13Z,16Z)/22:1(13Z)) (PMID 22207575); TG(22:1(13Z)/22:2(13Z,16Z)/24:1(15Z)) (PMID 22207575); TG(22:1(13Z)/22:2(13Z,16Z)/18:2(9Z,12Z)) (PMID 22207575); TG(22:1(13Z)/22:2(13Z,16Z)/18:3(6Z,9Z,12Z)) (PMID 22207575); TG(22:1(13Z)/22:2(13Z,16Z)/20:2n6) (PMID 22207575); TG(22:1(13Z)/22:2(13Z,16Z)/20:3n6) (PMID 22207575); TG(22:1(13Z)/22:2(13Z,16Z)/20:4(5Z,8Z,11Z,14Z)) (PMID 22207575); TG(22:1(13Z)/22:2(13Z,16Z)/22:2(13Z,16Z)) (PMID 22207575); TG(22:1(13Z)/22:2(13Z,16Z)/22:4(7Z,10Z,13Z,16Z)) (PMID 22207575); TG(22:1(13Z)/22:2(13Z,16Z)/22:5(4Z,7Z,10Z,13Z,16Z)) (PMID 22207575); TG(22:1(13Z)/22:2(13Z,16Z)/18:3(9Z,12Z,15Z)) (PMID 22207575); TG(22:1(13Z)/22:2(13Z,16Z)/18:4(6Z,9Z,12Z,15Z)) (PMID 22207575); TG(22:1(13Z)/22:2(13Z,16Z)/20:4(8Z,11Z,14Z,17Z)) (PMID 22207575); TG(22:1(13Z)/22:2(13Z,16Z)/20:5(5Z,8Z,11Z,14Z,17Z)) (PMID 22207575); TG(22:1(13Z)/22:2(13Z,16Z)/22:5(7Z,10Z,13Z,16Z,19Z)) (PMID 22207575); TG(22:1(13Z)/22:2(13Z,16Z)/22:6(4Z,7Z,10Z,13Z,16Z,19Z)) (PMID 22207575); TG(22:1(13Z)/22:2(13Z,16Z)/O-18:0) (PMID 22207575); TG(22:1(13Z)/22:4(7Z,10Z,13Z,16Z)/22:1(13Z)) (PMID 22207575); TG(22:1(13Z)/22:4(7Z,10Z,13Z,16Z)/24:1(15Z)) (PMID 22207575); TG(22:1(13Z)/22:4(7Z,10Z,13Z,16Z)/18:2(9Z,12Z)) (PMID 22207575); TG(22:1(13Z)/22:4(7Z,10Z,13Z,16Z)/18:3(6Z,9Z,12Z)) (PMID 22207575); TG(22:1(13Z)/22:4(7Z,10Z,13Z,16Z)/20:2n6) (PMID 22207575); TG(22:1(13Z)/22:4(7Z,10Z,13Z,16Z)/20:3n6) (PMID 22207575); TG(22:1(13Z)/22:4(7Z,10Z,13Z,16Z)/20:4(5Z,8Z,11Z,14Z)) (PMID 22207575); TG(22:1(13Z)/22:4(7Z,10Z,13Z,16Z)/22:2(13Z,16Z)) (PMID 22207575); TG(22:1(13Z)/22:4(7Z,10Z,13Z,16Z)/22:4(7Z,10Z,13Z,16Z)) (PMID 22207575); TG(22:1(13Z)/22:4(7Z,10Z,13Z,16Z)/22:5(4Z,7Z,10Z,13Z,16Z)) (PMID 22207575); TG(22:1(13Z)/22:4(7Z,10Z,13Z,16Z)/18:3(9Z,12Z,15Z)) (PMID 22207575); TG(22:1(13Z)/22:4(7Z,10Z,13Z,16Z)/18:4(6Z,9Z,12Z,15Z)) (PMID 22207575); TG(22:1(13Z)/22:4(7Z,10Z,13Z,16Z)/20:4(8Z,11Z,14Z,17Z)) (PMID 22207575); TG(22:1(13Z)/22:4(7Z,10Z,13Z,16Z)/20:5(5Z,8Z,11Z,14Z,17Z)) (PMID 22207575); TG(22:1(13Z)/22:4(7Z,10Z,13Z,16Z)/22:5(7Z,10Z,13Z,16Z,19Z)) (PMID 22207575); TG(22:1(13Z)/22:4(7Z,10Z,13Z,16Z)/22:6(4Z,7Z,10Z,13Z,16Z,19Z)) (PMID 22207575); TG(22:1(13Z)/22:4(7Z,10Z,13Z,16Z)/O-18:0) (PMID 22207575); TG(22:1(13Z)/22:5(4Z,7Z,10Z,13Z,16Z)/22:1(13Z)) (PMID 22207575); TG(22:1(13Z)/22:5(4Z,7Z,10Z,13Z,16Z)/24:1(15Z)) (PMID 22207575); TG(22:1(13Z)/22:5(4Z,7Z,10Z,13Z,16Z)/18:2(9Z,12Z)) (PMID 22207575); TG(22:1(13Z)/22:5(4Z,7Z,10Z,13Z,16Z)/18:3(6Z,9Z,12Z)) (PMID 22207575); TG(22:1(13Z)/22:5(4Z,7Z,10Z,13Z,16Z)/20:2n6) (PMID 22207575); TG(22:1(13Z)/22:5(4Z,7Z,10Z,13Z,16Z)/20:3n6) (PMID 22207575); TG(22:1(13Z)/22:5(4Z,7Z,10Z,13Z,16Z)/20:4(5Z,8Z,11Z,14Z)) (PMID 22207575); TG(22:1(13Z)/22:5(4Z,7Z,10Z,13Z,16Z)/22:2(13Z,16Z)) (PMID 22207575); TG(22:1(13Z)/22:5(4Z,7Z,10Z,13Z,16Z)/22:4(7Z,10Z,13Z,16Z)) (PMID 22207575); TG(22:1(13Z)/22:5(4Z,7Z,10Z,13Z,16Z)/22:5(4Z,7Z,10Z,13Z,16Z)) (PMID 22207575); TG(22:1(13Z)/22:5(4Z,7Z,10Z,13Z,16Z)/18:3(9Z,12Z,15Z)) (PMID 22207575); TG(22:1(13Z)/22:5(4Z,7Z,10Z,13Z,16Z)/18:4(6Z,9Z,12Z,15Z)) (PMID 22207575); TG(22:1(13Z)/22:5(4Z,7Z,10Z,13Z,16Z)/20:4(8Z,11Z,14Z,17Z)) (PMID 22207575); TG(22:1(13Z)/22:5(4Z,7Z,10Z,13Z,16Z)/20:5(5Z,8Z,11Z,14Z,17Z)) (PMID 22207575); TG(22:1(13Z)/22:5(4Z,7Z,10Z,13Z,16Z)/22:5(7Z,10Z,13Z,16Z,19Z)) (PMID 22207575); TG(22:1(13Z)/22:5(4Z,7Z,10Z,13Z,16Z)/22:6(4Z,7Z,10Z,13Z,16Z,19Z)) (PMID 22207575); TG(22:1(13Z)/22:5(4Z,7Z,10Z,13Z,16Z)/O-18:0) (PMID 22207575); TG(22:1(13Z)/18:3(9Z,12Z,15Z)/22:1(13Z)) (PMID 22207575); TG(22:1(13Z)/18:3(9Z,12Z,15Z)/24:1(15Z)) (PMID 22207575); TG(22:1(13Z)/18:3(9Z,12Z,15Z)/18:2(9Z,12Z)) (PMID 22207575); TG(22:1(13Z)/18:3(9Z,12Z,15Z)/18:3(6Z,9Z,12Z)) (PMID 22207575); TG(22:1(13Z)/18:3(9Z,12Z,15Z)/20:2n6) (PMID 22207575); TG(22:1(13Z)/18:3(9Z,12Z,15Z)/20:3n6) (PMID 22207575); TG(22:1(13Z)/18:3(9Z,12Z,15Z)/20:4(5Z,8Z,11Z,14Z)) (PMID 22207575); TG(22:1(13Z)/18:3(9Z,12Z,15Z)/22:2(13Z,16Z)) (PMID 22207575); TG(22:1(13Z)/18:3(9Z,12Z,15Z)/22:4(7Z,10Z,13Z,16Z)) (PMID 22207575); TG(22:1(13Z)/18:3(9Z,12Z,15Z)/22:5(4Z,7Z,10Z,13Z,16Z)) (PMID 22207575); TG(22:1(13Z)/18:3(9Z,12Z,15Z)/18:3(9Z,12Z,15Z)) (PMID 22207575); TG(22:1(13Z)/18:3(9Z,12Z,15Z)/18:4(6Z,9Z,12Z,15Z)) (PMID 22207575); TG(22:1(13Z)/18:3(9Z,12Z,15Z)/20:4(8Z,11Z,14Z,17Z)) (PMID 22207575); TG(22:1(13Z)/18:3(9Z,12Z,15Z)/20:5(5Z,8Z,11Z,14Z,17Z)) (PMID 22207575); TG(22:1(13Z)/18:3(9Z,12Z,15Z)/22:5(7Z,10Z,13Z,16Z,19Z)) (PMID 22207575); TG(22:1(13Z)/18:3(9Z,12Z,15Z)/22:6(4Z,7Z,10Z,13Z,16Z,19Z)) (PMID 22207575); TG(22:1(13Z)/18:3(9Z,12Z,15Z)/O-18:0) (PMID 22207575); TG(22:1(13Z)/18:4(6Z,9Z,12Z,15Z)/22:1(13Z)) (PMID 22207575); TG(22:1(13Z)/18:4(6Z,9Z,12Z,15Z)/24:1(15Z)) (PMID 22207575); TG(22:1(13Z)/18:4(6Z,9Z,12Z,15Z)/18:2(9Z,12Z)) (PMID 22207575); TG(22:1(13Z)/18:4(6Z,9Z,12Z,15Z)/18:3(6Z,9Z,12Z)) (PMID 22207575); TG(22:1(13Z)/18:4(6Z,9Z,12Z,15Z)/20:2n6) (PMID 22207575); TG(22:1(13Z)/18:4(6Z,9Z,12Z,15Z)/20:3n6) (PMID 22207575); TG(22:1(13Z)/18:4(6Z,9Z,12Z,15Z)/20:4(5Z,8Z,11Z,14Z)) (PMID 22207575); TG(22:1(13Z)/18:4(6Z,9Z,12Z,15Z)/22:2(13Z,16Z)) (PMID 22207575); TG(22:1(13Z)/18:4(6Z,9Z,12Z,15Z)/22:4(7Z,10Z,13Z,16Z)) (PMID 22207575); TG(22:1(13Z)/18:4(6Z,9Z,12Z,15Z)/22:5(4Z,7Z,10Z,13Z,16Z)) (PMID 22207575); TG(22:1(13Z)/18:4(6Z,9Z,12Z,15Z)/18:3(9Z,12Z,15Z)) (PMID 22207575); TG(22:1(13Z)/18:4(6Z,9Z,12Z,15Z)/18:4(6Z,9Z,12Z,15Z)) (PMID 22207575); TG(22:1(13Z)/18:4(6Z,9Z,12Z,15Z)/20:4(8Z,11Z,14Z,17Z)) (PMID 22207575); TG(22:1(13Z)/18:4(6Z,9Z,12Z,15Z)/20:5(5Z,8Z,11Z,14Z,17Z)) (PMID 22207575); TG(22:1(13Z)/18:4(6Z,9Z,12Z,15Z)/22:5(7Z,10Z,13Z,16Z,19Z)) (PMID 22207575); TG(22:1(13Z)/18:4(6Z,9Z,12Z,15Z)/22:6(4Z,7Z,10Z,13Z,16Z,19Z)) (PMID 22207575); TG(22:1(13Z)/18:4(6Z,9Z,12Z,15Z)/O-18:0) (PMID 22207575); TG(22:1(13Z)/20:4(8Z,11Z,14Z,17Z)/22:1(13Z)) (PMID 22207575); TG(22:1(13Z)/20:4(8Z,11Z,14Z,17Z)/24:1(15Z)) (PMID 22207575); TG(22:1(13Z)/20:4(8Z,11Z,14Z,17Z)/18:2(9Z,12Z)) (PMID 22207575); TG(22:1(13Z)/20:4(8Z,11Z,14Z,17Z)/18:3(6Z,9Z,12Z)) (PMID 22207575); TG(22:1(13Z)/20:4(8Z,11Z,14Z,17Z)/20:2n6) (PMID 22207575); TG(22:1(13Z)/20:4(8Z,11Z,14Z,17Z)/20:3n6) (PMID 22207575); TG(22:1(13Z)/20:4(8Z,11Z,14Z,17Z)/20:4(5Z,8Z,11Z,14Z)) (PMID 22207575); TG(22:1(13Z)/20:4(8Z,11Z,14Z,17Z)/22:2(13Z,16Z)) (PMID 22207575); TG(22:1(13Z)/20:4(8Z,11Z,14Z,17Z)/22:4(7Z,10Z,13Z,16Z)) (PMID 22207575); TG(22:1(13Z)/20:4(8Z,11Z,14Z,17Z)/22:5(4Z,7Z,10Z,13Z,16Z)) (PMID 22207575); TG(22:1(13Z)/20:4(8Z,11Z,14Z,17Z)/18:3(9Z,12Z,15Z)) (PMID 22207575); TG(22:1(13Z)/20:4(8Z,11Z,14Z,17Z)/18:4(6Z,9Z,12Z,15Z)) (PMID 22207575); TG(22:1(13Z)/20:4(8Z,11Z,14Z,17Z)/20:4(8Z,11Z,14Z,17Z)) (PMID 22207575); TG(22:1(13Z)/20:4(8Z,11Z,14Z,17Z)/20:5(5Z,8Z,11Z,14Z,17Z)) (PMID 22207575); TG(22:1(13Z)/20:4(8Z,11Z,14Z,17Z)/22:5(7Z,10Z,13Z,16Z,19Z)) (PMID 22207575); TG(22:1(13Z)/20:4(8Z,11Z,14Z,17Z)/22:6(4Z,7Z,10Z,13Z,16Z,19Z)) (PMID 22207575); TG(22:1(13Z)/20:4(8Z,11Z,14Z,17Z)/O-18:0) (PMID 22207575); TG(22:1(13Z)/20:5(5Z,8Z,11Z,14Z,17Z)/22:1(13Z)) (PMID 22207575); TG(22:1(13Z)/20:5(5Z,8Z,11Z,14Z,17Z)/24:1(15Z)) (PMID 22207575); TG(22:1(13Z)/20:5(5Z,8Z,11Z,14Z,17Z)/18:2(9Z,12Z)) (PMID 22207575); TG(22:1(13Z)/20:5(5Z,8Z,11Z,14Z,17Z)/18:3(6Z,9Z,12Z)) (PMID 22207575); TG(22:1(13Z)/20:5(5Z,8Z,11Z,14Z,17Z)/20:2n6) (PMID 22207575); TG(22:1(13Z)/20:5(5Z,8Z,11Z,14Z,17Z)/20:3n6) (PMID 22207575); TG(22:1(13Z)/20:5(5Z,8Z,11Z,14Z,17Z)/20:4(5Z,8Z,11Z,14Z)) (PMID 22207575); TG(22:1(13Z)/20:5(5Z,8Z,11Z,14Z,17Z)/22:2(13Z,16Z)) (PMID 22207575); TG(22:1(13Z)/20:5(5Z,8Z,11Z,14Z,17Z)/22:4(7Z,10Z,13Z,16Z)) (PMID 22207575); TG(22:1(13Z)/20:5(5Z,8Z,11Z,14Z,17Z)/22:5(4Z,7Z,10Z,13Z,16Z)) (PMID 22207575); TG(22:1(13Z)/20:5(5Z,8Z,11Z,14Z,17Z)/18:3(9Z,12Z,15Z)) (PMID 22207575); TG(22:1(13Z)/20:5(5Z,8Z,11Z,14Z,17Z)/18:4(6Z,9Z,12Z,15Z)) (PMID 22207575); TG(22:1(13Z)/20:5(5Z,8Z,11Z,14Z,17Z)/20:4(8Z,11Z,14Z,17Z)) (PMID 22207575); TG(22:1(13Z)/20:5(5Z,8Z,11Z,14Z,17Z)/20:5(5Z,8Z,11Z,14Z,17Z)) (PMID 22207575); TG(22:1(13Z)/20:5(5Z,8Z,11Z,14Z,17Z)/22:5(7Z,10Z,13Z,16Z,19Z)) (PMID 22207575); TG(22:1(13Z)/20:5(5Z,8Z,11Z,14Z,17Z)/22:6(4Z,7Z,10Z,13Z,16Z,19Z)) (PMID 22207575); TG(22:1(13Z)/20:5(5Z,8Z,11Z,14Z,17Z)/O-18:0) (PMID 22207575); TG(22:1(13Z)/22:5(7Z,10Z,13Z,16Z,19Z)/22:1(13Z)) (PMID 22207575); TG(22:1(13Z)/22:5(7Z,10Z,13Z,16Z,19Z)/24:1(15Z)) (PMID 22207575); TG(22:1(13Z)/22:5(7Z,10Z,13Z,16Z,19Z)/18:2(9Z,12Z)) (PMID 22207575); TG(22:1(13Z)/22:5(7Z,10Z,13Z,16Z,19Z)/18:3(6Z,9Z,12Z)) (PMID 22207575); TG(22:1(13Z)/22:5(7Z,10Z,13Z,16Z,19Z)/20:2n6) (PMID 22207575); TG(22:1(13Z)/22:5(7Z,10Z,13Z,16Z,19Z)/20:3n6) (PMID 22207575); TG(22:1(13Z)/22:5(7Z,10Z,13Z,16Z,19Z)/20:4(5Z,8Z,11Z,14Z)) (PMID 22207575); TG(22:1(13Z)/22:5(7Z,10Z,13Z,16Z,19Z)/22:2(13Z,16Z)) (PMID 22207575); TG(22:1(13Z)/22:5(7Z,10Z,13Z,16Z,19Z)/22:4(7Z,10Z,13Z,16Z)) (PMID 22207575); TG(22:1(13Z)/22:5(7Z,10Z,13Z,16Z,19Z)/22:5(4Z,7Z,10Z,13Z,16Z)) (PMID 22207575); TG(22:1(13Z)/22:5(7Z,10Z,13Z,16Z,19Z)/18:3(9Z,12Z,15Z)) (PMID 22207575); TG(22:1(13Z)/22:5(7Z,10Z,13Z,16Z,19Z)/18:4(6Z,9Z,12Z,15Z)) (PMID 22207575); TG(22:1(13Z)/22:5(7Z,10Z,13Z,16Z,19Z)/20:4(8Z,11Z,14Z,17Z)) (PMID 22207575); TG(22:1(13Z)/22:5(7Z,10Z,13Z,16Z,19Z)/20:5(5Z,8Z,11Z,14Z,17Z)) (PMID 22207575); TG(22:1(13Z)/22:5(7Z,10Z,13Z,16Z,19Z)/22:5(7Z,10Z,13Z,16Z,19Z)) (PMID 22207575); TG(22:1(13Z)/22:5(7Z,10Z,13Z,16Z,19Z)/22:6(4Z,7Z,10Z,13Z,16Z,19Z)) (PMID 22207575); TG(22:1(13Z)/22:5(7Z,10Z,13Z,16Z,19Z)/O-18:0) (PMID 22207575); TG(22:1(13Z)/22:6(4Z,7Z,10Z,13Z,16Z,19Z)/22:1(13Z)) (PMID 22207575); TG(22:1(13Z)/22:6(4Z,7Z,10Z,13Z,16Z,19Z)/24:1(15Z)) (PMID 22207575); TG(22:1(13Z)/22:6(4Z,7Z,10Z,13Z,16Z,19Z)/18:2(9Z,12Z)) (PMID 22207575); TG(22:1(13Z)/22:6(4Z,7Z,10Z,13Z,16Z,19Z)/18:3(6Z,9Z,12Z)) (PMID 22207575); TG(22:1(13Z)/22:6(4Z,7Z,10Z,13Z,16Z,19Z)/20:2n6) (PMID 22207575); TG(22:1(13Z)/22:6(4Z,7Z,10Z,13Z,16Z,19Z)/20:3n6) (PMID 22207575); TG(22:1(13Z)/22:6(4Z,7Z,10Z,13Z,16Z,19Z)/20:4(5Z,8Z,11Z,14Z)) (PMID 22207575); TG(22:1(13Z)/22:6(4Z,7Z,10Z,13Z,16Z,19Z)/22:2(13Z,16Z)) (PMID 22207575); TG(22:1(13Z)/22:6(4Z,7Z,10Z,13Z,16Z,19Z)/22:4(7Z,10Z,13Z,16Z)) (PMID 22207575); TG(22:1(13Z)/22:6(4Z,7Z,10Z,13Z,16Z,19Z)/22:5(4Z,7Z,10Z,13Z,16Z)) (PMID 22207575); TG(22:1(13Z)/22:6(4Z,7Z,10Z,13Z,16Z,19Z)/18:3(9Z,12Z,15Z)) (PMID 22207575); TG(22:1(13Z)/22:6(4Z,7Z,10Z,13Z,16Z,19Z)/18:4(6Z,9Z,12Z,15Z)) (PMID 22207575); TG(22:1(13Z)/22:6(4Z,7Z,10Z,13Z,16Z,19Z)/20:4(8Z,11Z,14Z,17Z)) (PMID 22207575); TG(22:1(13Z)/22:6(4Z,7Z,10Z,13Z,16Z,19Z)/20:5(5Z,8Z,11Z,14Z,17Z)) (PMID 22207575); TG(22:1(13Z)/22:6(4Z,7Z,10Z,13Z,16Z,19Z)/22:5(7Z,10Z,13Z,16Z,19Z)) (PMID 22207575); TG(22:1(13Z)/22:6(4Z,7Z,10Z,13Z,16Z,19Z)/22:6(4Z,7Z,10Z,13Z,16Z,19Z)) (PMID 22207575); TG(22:1(13Z)/22:6(4Z,7Z,10Z,13Z,16Z,19Z)/O-18:0) (PMID 22207575); TG(22:1(13Z)/O-18:0/22:1(13Z)) (PMID 22207575); TG(22:1(13Z)/O-18:0/24:1(15Z)) (PMID 22207575); TG(22:1(13Z)/O-18:0/18:2(9Z,12Z)) (PMID 22207575); TG(22:1(13Z)/O-18:0/18:3(6Z,9Z,12Z)) (PMID 22207575); TG(22:1(13Z)/O-18:0/20:2n6) (PMID 22207575); TG(22:1(13Z)/O-18:0/20:3n6) (PMID 22207575); TG(22:1(13Z)/O-18:0/20:4(5Z,8Z,11Z,14Z)) (PMID 22207575); TG(22:1(13Z)/O-18:0/22:2(13Z,16Z)) (PMID 22207575); TG(22:1(13Z)/O-18:0/22:4(7Z,10Z,13Z,16Z)) (PMID 22207575); TG(22:1(13Z)/O-18:0/22:5(4Z,7Z,10Z,13Z,16Z)) (PMID 22207575); TG(22:1(13Z)/O-18:0/18:3(9Z,12Z,15Z)) (PMID 22207575); TG(22:1(13Z)/O-18:0/18:4(6Z,9Z,12Z,15Z)) (PMID 22207575); TG(22:1(13Z)/O-18:0/20:4(8Z,11Z,14Z,17Z)) (PMID 22207575); TG(22:1(13Z)/O-18:0/20:5(5Z,8Z,11Z,14Z,17Z)) (PMID 22207575); TG(22:1(13Z)/O-18:0/22:5(7Z,10Z,13Z,16Z,19Z)) (PMID 22207575); TG(22:1(13Z)/O-18:0/22:6(4Z,7Z,10Z,13Z,16Z,19Z)) (PMID 22207575); TG(24:1(15Z)/14:0/24:1(15Z)) (PMID 22207575); TG(24:1(15Z)/14:0/18:2(9Z,12Z)) (PMID 22207575); TG(24:1(15Z)/14:0/18:3(6Z,9Z,12Z)) (PMID 22207575); TG(24:1(15Z)/14:0/20:2n6) (PMID 22207575); TG(24:1(15Z)/14:0/20:3n6) (PMID 22207575); TG(24:1(15Z)/14:0/20:4(5Z,8Z,11Z,14Z)) (PMID 22207575); TG(24:1(15Z)/14:0/22:2(13Z,16Z)) (PMID 22207575); TG(24:1(15Z)/14:0/22:4(7Z,10Z,13Z,16Z)) (PMID 22207575); TG(24:1(15Z)/14:0/22:5(4Z,7Z,10Z,13Z,16Z)) (PMID 22207575); TG(24:1(15Z)/14:0/18:3(9Z,12Z,15Z)) (PMID 22207575); TG(24:1(15Z)/14:0/18:4(6Z,9Z,12Z,15Z)) (PMID 22207575); TG(24:1(15Z)/14:0/20:4(8Z,11Z,14Z,17Z)) (PMID 22207575); TG(24:1(15Z)/14:0/20:5(5Z,8Z,11Z,14Z,17Z)) (PMID 22207575); TG(24:1(15Z)/14:0/22:5(7Z,10Z,13Z,16Z,19Z)) (PMID 22207575); TG(24:1(15Z)/14:0/22:6(4Z,7Z,10Z,13Z,16Z,19Z)) (PMID 22207575); TG(24:1(15Z)/14:0/O-18:0) (PMID 22207575); TG(24:1(15Z)/15:0/24:1(15Z)) (PMID 22207575); TG(24:1(15Z)/15:0/18:2(9Z,12Z)) (PMID 22207575); TG(24:1(15Z)/15:0/18:3(6Z,9Z,12Z)) (PMID 22207575); TG(24:1(15Z)/15:0/20:2n6) (PMID 22207575); TG(24:1(15Z)/15:0/20:3n6) (PMID 22207575); TG(24:1(15Z)/15:0/20:4(5Z,8Z,11Z,14Z)) (PMID 22207575); TG(24:1(15Z)/15:0/22:2(13Z,16Z)) (PMID 22207575); TG(24:1(15Z)/15:0/22:4(7Z,10Z,13Z,16Z)) (PMID 22207575); TG(24:1(15Z)/15:0/22:5(4Z,7Z,10Z,13Z,16Z)) (PMID 22207575); TG(24:1(15Z)/15:0/18:3(9Z,12Z,15Z)) (PMID 22207575); TG(24:1(15Z)/15:0/18:4(6Z,9Z,12Z,15Z)) (PMID 22207575); TG(24:1(15Z)/15:0/20:4(8Z,11Z,14Z,17Z)) (PMID 22207575); TG(24:1(15Z)/15:0/20:5(5Z,8Z,11Z,14Z,17Z)) (PMID 22207575); TG(24:1(15Z)/15:0/22:5(7Z,10Z,13Z,16Z,19Z)) (PMID 22207575); TG(24:1(15Z)/15:0/22:6(4Z,7Z,10Z,13Z,16Z,19Z)) (PMID 22207575); TG(24:1(15Z)/15:0/O-18:0) (PMID 22207575); TG(24:1(15Z)/16:0/24:1(15Z)) (PMID 22207575); TG(24:1(15Z)/16:0/18:2(9Z,12Z)) (PMID 22207575); TG(24:1(15Z)/16:0/18:3(6Z,9Z,12Z)) (PMID 22207575); TG(24:1(15Z)/16:0/20:2n6) (PMID 22207575); TG(24:1(15Z)/16:0/20:3n6) (PMID 22207575); TG(24:1(15Z)/16:0/20:4(5Z,8Z,11Z,14Z)) (PMID 22207575); TG(24:1(15Z)/16:0/22:2(13Z,16Z)) (PMID 22207575); TG(24:1(15Z)/16:0/22:4(7Z,10Z,13Z,16Z)) (PMID 22207575); TG(24:1(15Z)/16:0/22:5(4Z,7Z,10Z,13Z,16Z)) (PMID 22207575); TG(24:1(15Z)/16:0/18:3(9Z,12Z,15Z)) (PMID 22207575); TG(24:1(15Z)/16:0/18:4(6Z,9Z,12Z,15Z)) (PMID 22207575); TG(24:1(15Z)/16:0/20:4(8Z,11Z,14Z,17Z)) (PMID 22207575); TG(24:1(15Z)/16:0/20:5(5Z,8Z,11Z,14Z,17Z)) (PMID 22207575); TG(24:1(15Z)/16:0/22:5(7Z,10Z,13Z,16Z,19Z)) (PMID 22207575); TG(24:1(15Z)/16:0/22:6(4Z,7Z,10Z,13Z,16Z,19Z)) (PMID 22207575); TG(24:1(15Z)/16:0/O-18:0) (PMID 22207575); TG(24:1(15Z)/18:0/24:1(15Z)) (PMID 22207575); TG(24:1(15Z)/18:0/18:2(9Z,12Z)) (PMID 22207575); TG(24:1(15Z)/18:0/18:3(6Z,9Z,12Z)) (PMID 22207575); TG(24:1(15Z)/18:0/20:2n6) (PMID 22207575); TG(24:1(15Z)/18:0/20:3n6) (PMID 22207575); TG(24:1(15Z)/18:0/20:4(5Z,8Z,11Z,14Z)) (PMID 22207575); TG(24:1(15Z)/18:0/22:2(13Z,16Z)) (PMID 22207575); TG(24:1(15Z)/18:0/22:4(7Z,10Z,13Z,16Z)) (PMID 22207575); TG(24:1(15Z)/18:0/22:5(4Z,7Z,10Z,13Z,16Z)) (PMID 22207575); TG(24:1(15Z)/18:0/18:3(9Z,12Z,15Z)) (PMID 22207575); TG(24:1(15Z)/18:0/18:4(6Z,9Z,12Z,15Z)) (PMID 22207575); TG(24:1(15Z)/18:0/20:4(8Z,11Z,14Z,17Z)) (PMID 22207575); TG(24:1(15Z)/18:0/20:5(5Z,8Z,11Z,14Z,17Z)) (PMID 22207575); TG(24:1(15Z)/18:0/22:5(7Z,10Z,13Z,16Z,19Z)) (PMID 22207575); TG(24:1(15Z)/18:0/22:6(4Z,7Z,10Z,13Z,16Z,19Z)) (PMID 22207575); TG(24:1(15Z)/18:0/O-18:0) (PMID 22207575); TG(24:1(15Z)/20:0/24:1(15Z)) (PMID 22207575); TG(24:1(15Z)/20:0/18:2(9Z,12Z)) (PMID 22207575); TG(24:1(15Z)/20:0/18:3(6Z,9Z,12Z)) (PMID 22207575); TG(24:1(15Z)/20:0/20:2n6) (PMID 22207575); TG(24:1(15Z)/20:0/20:3n6) (PMID 22207575); TG(24:1(15Z)/20:0/20:4(5Z,8Z,11Z,14Z)) (PMID 22207575); TG(24:1(15Z)/20:0/22:2(13Z,16Z)) (PMID 22207575); TG(24:1(15Z)/20:0/22:4(7Z,10Z,13Z,16Z)) (PMID 22207575); TG(24:1(15Z)/20:0/22:5(4Z,7Z,10Z,13Z,16Z)) (PMID 22207575); TG(24:1(15Z)/20:0/18:3(9Z,12Z,15Z)) (PMID 22207575); TG(24:1(15Z)/20:0/18:4(6Z,9Z,12Z,15Z)) (PMID 22207575); TG(24:1(15Z)/20:0/20:4(8Z,11Z,14Z,17Z)) (PMID 22207575); TG(24:1(15Z)/20:0/20:5(5Z,8Z,11Z,14Z,17Z)) (PMID 22207575); TG(24:1(15Z)/20:0/22:5(7Z,10Z,13Z,16Z,19Z)) (PMID 22207575); TG(24:1(15Z)/20:0/22:6(4Z,7Z,10Z,13Z,16Z,19Z)) (PMID 22207575); TG(24:1(15Z)/20:0/O-18:0) (PMID 22207575); TG(24:1(15Z)/22:0/24:1(15Z)) (PMID 22207575); TG(24:1(15Z)/22:0/18:2(9Z,12Z)) (PMID 22207575); TG(24:1(15Z)/22:0/18:3(6Z,9Z,12Z)) (PMID 22207575); TG(24:1(15Z)/22:0/20:2n6) (PMID 22207575); TG(24:1(15Z)/22:0/20:3n6) (PMID 22207575); TG(24:1(15Z)/22:0/20:4(5Z,8Z,11Z,14Z)) (PMID 22207575); TG(24:1(15Z)/22:0/22:2(13Z,16Z)) (PMID 22207575); TG(24:1(15Z)/22:0/22:4(7Z,10Z,13Z,16Z)) (PMID 22207575); TG(24:1(15Z)/22:0/22:5(4Z,7Z,10Z,13Z,16Z)) (PMID 22207575); TG(24:1(15Z)/22:0/18:3(9Z,12Z,15Z)) (PMID 22207575); TG(24:1(15Z)/22:0/18:4(6Z,9Z,12Z,15Z)) (PMID 22207575); TG(24:1(15Z)/22:0/20:4(8Z,11Z,14Z,17Z)) (PMID 22207575); TG(24:1(15Z)/22:0/20:5(5Z,8Z,11Z,14Z,17Z)) (PMID 22207575); TG(24:1(15Z)/22:0/22:5(7Z,10Z,13Z,16Z,19Z)) (PMID 22207575); TG(24:1(15Z)/22:0/22:6(4Z,7Z,10Z,13Z,16Z,19Z)) (PMID 22207575); TG(24:1(15Z)/22:0/O-18:0) (PMID 22207575); TG(24:1(15Z)/24:0/24:1(15Z)) (PMID 22207575); TG(24:1(15Z)/24:0/18:2(9Z,12Z)) (PMID 22207575); TG(24:1(15Z)/24:0/18:3(6Z,9Z,12Z)) (PMID 22207575); TG(24:1(15Z)/24:0/20:2n6) (PMID 22207575); TG(24:1(15Z)/24:0/20:3n6) (PMID 22207575); TG(24:1(15Z)/24:0/20:4(5Z,8Z,11Z,14Z)) (PMID 22207575); TG(24:1(15Z)/24:0/22:2(13Z,16Z)) (PMID 22207575); TG(24:1(15Z)/24:0/22:4(7Z,10Z,13Z,16Z)) (PMID 22207575); TG(24:1(15Z)/24:0/22:5(4Z,7Z,10Z,13Z,16Z)) (PMID 22207575); TG(24:1(15Z)/24:0/18:3(9Z,12Z,15Z)) (PMID 22207575); TG(24:1(15Z)/24:0/18:4(6Z,9Z,12Z,15Z)) (PMID 22207575); TG(24:1(15Z)/24:0/20:4(8Z,11Z,14Z,17Z)) (PMID 22207575); TG(24:1(15Z)/24:0/20:5(5Z,8Z,11Z,14Z,17Z)) (PMID 22207575); TG(24:1(15Z)/24:0/22:5(7Z,10Z,13Z,16Z,19Z)) (PMID 22207575)